One subsystem of Path2Models BMID000000142405, a genome-scale metabolic model of Anabaena cylindrica (strain ATCC 27899 / PCC 7122): 33 reactions and 34 genes.
The model assigns no subsystems; reactions are grouped by the KEGG pathway of their KEGG reaction, so a group may be only a fragment of its pathway. Arrows are two-way because the pipeline did not curate directions.

- H(+) + GDP-4-dehydro-6-deoxy-alpha-D-mannose(2-) + NADPH <=> GDP-beta-L-fucose(2-) + NADP(+) in the intracellular. GDP-L-fucose:NADP+ 4-oxidoreductase (3,5-epimerizing) (EC 1.1.1.271), encoded by Anacy_1604.
- H(+) + UDP-N-acetyl-3-O-(1-carboxylatovinyl)-alpha-D-glucosamine + NADPH <=> NADP(+) + UDP-N-acetyl-alpha-D-muramate in the intracellular. UDP-N-acetylmuramate:NADP+ oxidoreductase (EC 1.1.1.158), encoded by Anacy_0261.
- H(+) + NADH(2-) + UDP-N-acetyl-3-O-(1-carboxylatovinyl)-alpha-D-glucosamine <=> UDP-N-acetyl-alpha-D-muramate + NAD(+) in the intracellular. UDP-N-acetylmuramate:NADP+ oxidoreductase (EC 1.1.1.158), encoded by Anacy_0261.
- H2O + UDP-D-glucose(2-) + 2 NAD(+) <=> 3 H(+) + 2 NADH(2-) + UDP-alpha-D-glucuronate(3-) in the intracellular. UDP-glucose:NAD+ 6-oxidoreductase (EC 1.1.1.22), encoded by Anacy_3767.
- H2O + GDP-4-dehydro-6-deoxy-alpha-D-mannose(2-) <=> GDP-alpha-D-mannose in the intracellular. GDP-mannose 4,6-hydro-lyase (GDP-4-dehydro-6-deoxy-D-mannose-forming) (EC 4.2.1.47), encoded by Anacy_1605 or Anacy_4761.
- H(+) + GTP + alpha-D-mannose 1-phosphate(2-) <=> diphosphate(3-) + GDP-alpha-D-mannose in the intracellular. GTP:alpha-D-mannose-1-phosphate guanylyltransferase (EC 2.7.7.13), encoded by Anacy_0322.
- H(+) + GDP-alpha-D-mannose + phosphate <=> H(+) + GDP(2-) + alpha-D-mannose 1-phosphate(2-) in the intracellular. GDP:D-mannose-1-phosphate guanylyltransferase (EC 2.7.7.22), encoded by Anacy_0322.
- alpha-D-mannose 1-phosphate(2-) <=> D-mannopyranose 6-phosphate(2-) in the intracellular. D-mannose 6-phosphate 1,6-phosphomutase (EC 5.4.2.8), encoded by Anacy_0322.
- beta-D-fructofuranose 6-phosphate(2-) <=> D-mannopyranose 6-phosphate(2-) in the intracellular. D-mannose-6-phosphate aldose-ketose-isomerase (EC 5.3.1.8), encoded by Anacy_2492 or Anacy_4868.
- H(+) + diphosphate(3-) + CDP-D-glucose(2-) <=> H(+) + CTP(3-) + alpha-D-glucose 1-phosphate(2-) in the intracellular. CTP:alpha-D-glucose-1-phosphate cytidylyltransferase (EC 2.7.7.33), encoded by Anacy_0296.
- alpha-D-galactose 1-phosphate(2-) + UDP-D-glucose(2-) <=> alpha-D-glucose 1-phosphate(2-) + UDP-alpha-D-galactose in the intracellular. UDP-glucose:alpha-D-galactose-1-phosphate uridylyltransferase (EC 2.7.7.12), encoded by Anacy_1929.
- H(+) + ATP + alpha-D-glucose 1-phosphate(2-) <=> diphosphate(3-) + ADP-D-glucose in the intracellular. ATP:alpha-D-glucose-1-phosphate adenylyltransferase (EC 2.7.7.27), encoded by Anacy_3317.
- H(+) + diphosphate(3-) + UDP-N-acetyl-alpha-D-glucosamine(2-) <=> H(+) + UTP (3-) + N-acetyl-alpha-D-glucosamine 1-phosphate(2-) in the intracellular. UTP:N-acetyl-alpha-D-glucosamine-1-phosphate uridylyltransferase (EC 2.7.7.23), encoded by Anacy_5533.
- H(+) + CoA + N-acetyl-alpha-D-glucosamine 1-phosphate(2-) <=> acetyl-CoA(4-) + alpha-D-glucosamine 1-phosphate(1-) in the intracellular. Acetyl-CoA:D-glucosamine-1-phosphate N-acetyltransferase (EC 2.3.1.157), encoded by Anacy_5533.
- H(+) + CoA + N-acetyl-D-glucosamine 6-phosphate <=> acetyl-CoA(4-) + 2-ammonio-2-deoxy-D-glucopyranose 6-phosphate(1-) in the intracellular. acetyl-CoA:D-glucosamine-6-phosphate N-acetyltransferase (EC 2.3.1.4), encoded by Anacy_4438.
- L-glutamine zwitterion + beta-D-fructofuranose 6-phosphate(2-) <=> 2-ammonio-2-deoxy-D-glucopyranose 6-phosphate(1-) + L-glutamate in the intracellular. L-glutamine:D-fructose-6-phosphate isomerase (deaminating) (EC 2.6.1.16), encoded by Anacy_3193 or Anacy_0099 or Anacy_3047.
- H2O + 2-ammonio-2-deoxy-D-glucopyranose 6-phosphate(1-) <=> NH4(+) + beta-D-fructofuranose 6-phosphate(2-) in the intracellular. D-glucosamine-6-phosphate aminohydrolase (ketol isomerizing) (EC 3.5.99.6), encoded by Anacy_3047 or Anacy_0099 or Anacy_3193.
- beta-D-fructofuranose 6-phosphate(2-) <=> alpha-D-glucose 6-phosphate(2-) in the intracellular. alpha-D-Glucose 6-phosphate ketol-isomerase (EC 5.3.1.9), encoded by Anacy_2440.
- H(+) + alpha-D-glucose 6-phosphate(2-) + ADP <=> ATP + alpha-D-glucose in the intracellular. ATP:alpha-D-glucose 6-phosphotransferase (EC 2.7.1.1, 2.7.1.2), encoded by Anacy_1108 or Anacy_1455 or Anacy_1473 or Anacy_4790.
- an oligophosphate + alpha-D-glucose <=> an oligophosphate + alpha-D-glucose 6-phosphate(2-) in the intracellular. Polyphosphate:D-glucose 6-phosphotransferase (EC 2.7.1.63), encoded by Anacy_4790 or Anacy_1108 or Anacy_1455 or Anacy_1473.
- H(+) + ADP + beta-D-fructofuranose 6-phosphate(2-) <=> beta-D-fructofuranose + ATP in the intracellular. ATP:D-fructose 6-phosphotransferase (EC 2.7.1.1, 2.7.1.4), encoded by Anacy_0840.
- H2O + N-acetyl-D-glucosamine 6-phosphate <=> acetate + 2-ammonio-2-deoxy-D-glucopyranose 6-phosphate(1-) in the intracellular. N-Acetyl-D-glucosamine-6-phosphate amidohydrolase (EC 3.5.1.25), encoded by Anacy_4438.
- alpha-D-glucosamine 1-phosphate(1-) <=> 2-ammonio-2-deoxy-D-glucopyranose 6-phosphate(1-) in the intracellular. D-Glucosamine 1-phosphate 1,6-phosphomutase (EC 5.4.2.10, 5.4.2.2), encoded by Anacy_3845.
- H(+) + diphosphate(3-) + UDP-alpha-D-galactose <=> H(+) + UTP (3-) + alpha-D-galactose 1-phosphate(2-) in the intracellular. UTP:alpha-D-galactose-1-phosphate uridylyltransferase (EC 2.7.7.10), encoded by Anacy_1929.
- H(+) + alpha-D-galactose 1-phosphate(2-) + ADP <=> ATP + D-galactopyranose in the intracellular. ATP:D-galactose 1-phosphotransferase (EC 2.7.1.6), encoded by Anacy_1926.
- UDP-D-glucose(2-) <=> UDP-alpha-D-galactose in the intracellular. UDP-glucose 4-epimerase (EC 5.1.3.2), encoded by Anacy_1441 or Anacy_1933 or Anacy_2281 or Anacy_6112.
- H2O + UDP-N-acetyl-alpha-D-glucosamine(2-) <=> H(+) + UDP + N-acetyl-alpha-D-mannosamine in the intracellular. UDP-N-acetyl-D-glucosamine 2-epimerase (EC 3.2.1.-, 3.2.1.183, 5.1.3.14), encoded by Anacy_3686.
- H2O + UDP-alpha-D-6-sulfoquinovose <=> UDP-D-glucose(2-) + HSO(3)(-) in the intracellular. UDP-6-sulfo-6-deoxyglucose sulfohydrolase (EC 3.13.1.1), encoded by Anacy_3974.
- UDP-N-acetyl-alpha-D-glucosamine(2-) <=> UDP-N-acetyl-alpha-D-mannosamine in the intracellular. UDP-N-acetyl-D-glucosamine 2-epimerase (EC 5.1.3.14), encoded by Anacy_3686.
- UDP-N-acetyl-alpha-D-glucosamine(2-) + phosphoenolpyruvate <=> UDP-N-acetyl-3-O-(1-carboxylatovinyl)-alpha-D-glucosamine + phosphate in the intracellular. Phosphoenolpyruvate:UDP-N-acetyl-D-glucosamine 1-carboxyvinyl-transferase (EC 2.5.1.7), encoded by Anacy_4470.
- N-acetyl-D-glucosamine 6-phosphate <=> N-acetyl-D-mannosamine-6-phosphate in the intracellular. N-Acetyl-D-glucosamine 6-phosphate 2-epimerase (EC 5.1.3.9), encoded by Anacy_2890.
- (R)-lactate + N-acetyl-D-glucosamine 6-phosphate <=> N-acetyl-beta-muramate 6-phosphate + H2O in the intracellular. N-acetylmuramate 6-phosphate hydro-lyase (N-acetyl-D-glucosamine 6-phosphate forming) (EC 4.2.1.126), encoded by Anacy_4388.
- N,N'-diacetylchitobiose + H2O <=> 2 N-acetyl-D-glucosamine in the intracellular. chitobiose N-acetylglucosaminohydrolase (EC 3.2.1.52), encoded by Anacy_3876.

Subsystem: Amino sugar and nucleotide sugar metabolism